One subsystem of AGORA2 Fusobacterium nucleatum subsp animalis 7 1, a genome-scale metabolic model of Fusobacterium nucleatum subsp animalis 7 1, version 2.01: 8 reactions and 7 genes.

reaction | equation | compartment | EC | gene rule | PMID
Phosphoribosylpyrophosphate Synthetase | ATP + alpha-D-Ribose 5-phosphate <-> AMP + H+ + 5-Phospho-alpha-D-ribose 1-diphosphate | cytosol | 2.7.6.1 | 457405.3.peg.1540 | -
Ribose-5-Phosphate Isomerase | alpha-D-Ribose 5-phosphate <-> D-ribulose 5-phosphate(2-) | cytosol | 5.3.1.6 | 457405.1.156_40.peg | -
Ribulose 5-Phosphate 3-Epimerase | D-ribulose 5-phosphate(2-) <-> D-xylulose 5-phosphate(2-) | cytosol | 5.1.3.1 | 457405.3.peg.543 | -
Transketolase | alpha-D-Ribose 5-phosphate + D-xylulose 5-phosphate(2-) <-> Glyceraldehyde 3-phosphate + Sedoheptulose 7-phosphate | cytosol | 2.2.1.1 | 457405.1.352_43.peg or 457405.1.353_44.peg | -
Transaldolase | Glyceraldehyde 3-phosphate + Sedoheptulose 7-phosphate <-> D-Erythrose 4-phosphate + D-Fructose 6-phosphate | cytosol | 2.2.1.2 | - | -
Sedoheptulose 1,7-bisphosphate D-glyceraldehyde-3-phosphate-lyase | Sedoheptulose 1,7-bisphosphate <-> Dihydroxyacetone phosphate + D-Erythrose 4-phosphate | cytosol | 4.1.2.13 | 457405.3.peg.301 | -
Transketolase | D-Erythrose 4-phosphate + D-xylulose 5-phosphate(2-) <-> D-Fructose 6-phosphate + Glyceraldehyde 3-phosphate | cytosol | 2.2.1.1 | 457405.1.352_43.peg or 457405.1.353_44.peg | -
ATPSedoheptulose 7-phosphate 1-phosphotransferase | ATP + Sedoheptulose 7-phosphate -> ADP + H+ + Sedoheptulose 1,7-bisphosphate | cytosol | 2.7.1.11 | 457405.3.peg.1815 | -

Subsystem: Pentose phosphate pathway